KBase model GCF_000017585.1: Glycolysis / Gluconeogenesis
Organism: Campylobacter hominis ATCC BAA-381
11 reactions and 11 genes.
The model file names no subsystems; reactions are grouped by the subsystem or pathway that their identifiers have in BiGG, VMH, KEGG or MetaCyc, so a group may be only a fragment of its pathway.

1. ATP:oxaloacetate carboxy-lyase (transphosphorylating;phosphoenolpyruvate-forming) (rxn00247_c0), EC 4.1.1.49
   ATP + Oxaloacetate -> ADP + CO2 + Phosphoenolpyruvate  (cytosol)
   Genes: CHAB381_RS06915

2. ATP:pyruvate 2-O-phosphotransferase (rxn00148_c0), EC 2.7.1.40
   ATP + Pyruvate <-> ADP + Phosphoenolpyruvate + H+  (cytosol)
   Genes: CHAB381_RS07635

3. 2-phospho-D-glycerate hydro-lyase (phosphoenolpyruvate-forming) (rxn00459_c0), EC 4.2.1.11
   2-Phospho-D-glycerate <-> H2O + Phosphoenolpyruvate  (cytosol)
   Genes: CHAB381_RS08320

4. D-Glyceraldehyde-3-phosphate:NAD+ oxidoreductase(phosphorylating) (rxn00781_c0), EC 1.2.1.12, 1.2.1.59
   NAD + Phosphate + Glyceraldehyde3-phosphate <-> NADH + H+ + 1,3-Bisphospho-D-glycerate  (cytosol)
   Genes: CHAB381_RS03680

5. ATP:3-phospho-D-glycerate 1-phosphotransferase (rxn01100_c0), EC 2.7.2.3
   ATP + 3-Phosphoglycerate <-> ADP + 1,3-Bisphospho-D-glycerate  (cytosol)
   Genes: CHAB381_RS03685

6. D-glyceraldehyde-3-phosphate aldose-ketose-isomerase (rxn00747_c0), EC 5.3.1.1
   Glyceraldehyde3-phosphate <-> Glycerone-phosphate  (cytosol)
   Genes: CHAB381_RS03690

7. 2-Phospho-D-glycerate 2,3-phosphomutase (rxn01106_c0), EC 5.4.2.1, 5.4.2.11, 5.4.2.12
   2-Phospho-D-glycerate <-> 3-Phosphoglycerate  (cytosol)
   Genes: CHAB381_RS07445

8. pyruvate:thiamin diphosphate acetaldehydetransferase (decarboxylating) (rxn00011_c0), EC 1.2.4.1, 2.2.1.6, 4.1.1.1
   Pyruvate + TPP + H+ -> CO2 + 2-Hydroxyethyl-ThPP  (cytosol)
   Genes: CHAB381_RS05420 and CHAB381_RS05425

9. alpha-D-Glucose 1-phosphate 1,6-phosphomutase (rxn00704_c0), EC 5.4.2.2, 5.4.2.5
   Glucose-1-phosphate <-> D-glucose-6-phosphate  (cytosol)
   Genes: CHAB381_RS02005

10. alpha-D-Glucose 6-phosphate ketol-isomerase (rxn01977_c0), EC 5.1.3.15, 5.3.1.9
   D-glucose-6-phosphate <-> beta-D-Glucose 6-phosphate  (cytosol)
   Genes: CHAB381_RS02500

11. beta-D-Glucose 6-phosphate ketol-isomerase (rxn02380_c0), EC 5.3.1.9
   beta-D-Glucose 6-phosphate <-> D-fructose-6-phosphate  (cytosol)
   Genes: CHAB381_RS02500